Reactions with no subsystem in an organism or community that the file does not name
Subsystem of 240621_VN_Metabolism_Gly (carothersresearch/ECFERS), a genome-scale metabolic model of an organism or community that the file does not name. It holds 165 reactions.

reaction | equation | compartment | EC | gene rule | PMID
R1 | D-glucose-6-phosphate + EC5319 <=> EC5319 + D-fructose-6-phosphate | default_compartment | - | - | -
R5 | ATP + D-fructose-6-phosphate + EC27111 <=> EC27111 + ADP + D-fructose-1,6-bisphosphate | default_compartment | - | - | -
R7 | CTP + D-fructose-6-phosphate + EC27111 <=> EC27111 + CDP + D-fructose-1,6-bisphosphate | default_compartment | - | - | -
R12 | CTP + D-Tagatose 6-phosphate + EC27111 <=> EC27111 + CDP + D-Tagatose 1,6-biphosphate | default_compartment | - | - | -
R29 | Pyruvate + CTP + EC27140 <=> EC27140 + Phosphoenolpyruvate + CDP | default_compartment | - | - | -
R24 | 2-Phospho-D-glycerate + EC42111 <=> EC42111 + H2O + Phosphoenolpyruvate | default_compartment | - | - | -
R26 | H2O + ATP + Pyruvate + EC2792 <=> EC2792 + Phosphate + AMP + Phosphoenolpyruvate | default_compartment | - | - | -
R27 | ATP + Pyruvate + EC27140 <=> EC27140 + ADP + Phosphoenolpyruvate | default_compartment | - | - | -
R28 | Pyruvate + GTP + EC27140 <=> EC27140 + GDP + Phosphoenolpyruvate | default_compartment | - | - | -
R30 | Pyruvate + UTP + EC27140 <=> EC27140 + UDP + Phosphoenolpyruvate | default_compartment | - | - | -
R31 | Pyruvate + ITP + EC27140 <=> EC27140 + Phosphoenolpyruvate + IDP | default_compartment | - | - | -
R32 | Pyruvate + dATP + EC27140 <=> EC27140 + Phosphoenolpyruvate + dADP | default_compartment | - | - | -
R33 | Pyruvate + dGTP + EC27140 <=> EC27140 + Phosphoenolpyruvate + dGDP | default_compartment | - | - | -
R34 | Pyruvate + NTP + EC27140 <=> EC27140 + Phosphoenolpyruvate + NDP | default_compartment | - | - | -
R9 | ITP + D-fructose-6-phosphate + EC27111 <=> EC27111 + IDP + D-fructose-1,6-bisphosphate | default_compartment | - | - | -
R14 | ITP + D-Tagatose 6-phosphate + EC27111 <=> EC27111 + IDP + D-Tagatose 1,6-biphosphate | default_compartment | - | - | -
R11 | ATP + D-Tagatose 6-phosphate + EC27111 <=> EC27111 + ADP + D-Tagatose 1,6-biphosphate | default_compartment | - | - | -
R13 | UTP + D-Tagatose 6-phosphate + EC27111 <=> EC27111 + UDP + D-Tagatose 1,6-biphosphate | default_compartment | - | - | -
R6 | ATP + 6-O-phosphonato-beta-D-fructofuranose + EC27111 <=> EC27111 + ADP + 1,6-di-O-phosphonato-beta-D-fructofuranose | default_compartment | - | - | -
R16 | H2O + 1,6-di-O-phosphonato-beta-D-fructofuranose + EC31311 <=> EC31311 + Phosphate + 6-O-phosphonato-beta-D-fructofuranose | default_compartment | - | - | -
R2 | 6-O-phosphonato-alpha-D-glucopyranose + EC5319 <=> EC5319 + 6-O-phosphonato-beta-D-fructofuranose | default_compartment | - | - | -
R3 | beta-D-Glucose 6-phosphate + EC5319 <=> EC5319 + 6-O-phosphonato-beta-D-fructofuranose | default_compartment | - | - | -
R58 | Glyceraldehyde3-phosphate + 6-O-phosphonato-beta-D-fructofuranose + EC2211 <=> EC2211 + D-Xylulose5-phosphate + D-Erythrose4-phosphate | default_compartment | - | - | -
R54 | D-Ribulose5-phosphate + EC5131 <=> EC5131 + D-Xylulose5-phosphate | default_compartment | - | - | -
R56 | Glyceraldehyde3-phosphate + Sedoheptulose7-phosphate + EC2211 <=> EC2211 + ribose-5-phosphate + D-Xylulose5-phosphate | default_compartment | - | - | -
R55 | ribose-5-phosphate + EC5316 <=> EC5316 + D-Ribulose5-phosphate | default_compartment | - | - | -
R53 | NADP + 6-Phospho-D-gluconate + EC11144 <=> EC11144 + NADPH + CO2 + H+ + D-Ribulose5-phosphate | default_compartment | - | - | -
R59 | ribose-5-phosphate + Aminofructose 6-phosphate + EC2211 <=> EC2211 + Sedoheptulose7-phosphate + Iminoerythrose 4-phosphate | default_compartment | - | - | -
R10 | ATP + Sedoheptulose7-phosphate + EC27111 <=> EC27111 + ADP + Sedoheptulose 1,7-bisphosphate | default_compartment | - | - | -
R17 | H2O + Sedoheptulose 1,7-bisphosphate + EC31311 <=> EC31311 + Phosphate + Sedoheptulose7-phosphate | default_compartment | - | - | -
R61 | TPP + Sedoheptulose7-phosphate + EC2211 <=> EC2211 + ribose-5-phosphate + 2-(1,2-Dihydroxyethyl)-TPP | default_compartment | - | - | -
R126 | Ribose 1-phosphate + EC5422 <=> EC5422 + ribose-5-phosphate | default_compartment | - | - | -
R124 | Glucose-1-phosphate + EC5422 <=> EC5422 + D-glucose-6-phosphate | default_compartment | - | - | -
R125 | Glucose-1-phosphate + EC5422 <=> EC5422 + 6-O-phosphonato-alpha-D-glucopyranose | default_compartment | - | - | -
R4 | 6-O-phosphonato-alpha-D-glucopyranose + EC5319 <=> EC5319 + beta-D-Glucose 6-phosphate | default_compartment | - | - | -
R127 | alpha-D-Hexose 1-phosphate + EC5422 <=> EC5422 + alpha-D-Hexose 6-phosphate | default_compartment | - | - | -
R60 | TPP + D-Xylulose5-phosphate + EC2211 <=> EC2211 + Glyceraldehyde3-phosphate + 2-(1,2-Dihydroxyethyl)-TPP | default_compartment | - | - | -
R18 | D-fructose-1,6-bisphosphate + EC41213 <=> EC41213 + Glycerone-phosphate + Glyceraldehyde3-phosphate | default_compartment | - | - | -
R19 | 1,6-di-O-phosphonato-beta-D-fructofuranose + EC41213 <=> EC41213 + Glycerone-phosphate + Glyceraldehyde3-phosphate | default_compartment | - | - | -
R20 | Sedoheptulose 1,7-bisphosphate + EC41213 <=> EC41213 + Glycerone-phosphate + D-Erythrose4-phosphate | default_compartment | - | - | -
R21 | D-fructose-1-phosphate + EC41213 <=> EC41213 + Glycerone-phosphate + D-Glyceraldehyde | default_compartment | - | - | -
R22 | Glyceraldehyde3-phosphate + EC5311 <=> EC5311 + Glycerone-phosphate | default_compartment | - | - | -
R57 | D-fructose-6-phosphate + Glyceraldehyde3-phosphate + EC2211 <=> EC2211 + D-Xylulose5-phosphate + D-Erythrose4-phosphate | default_compartment | - | - | -
R62 | Glyceraldehyde3-phosphate + Sedoheptulose7-phosphate + EC2212 <=> EC2212 + D-fructose-6-phosphate + D-Erythrose4-phosphate | default_compartment | - | - | -
R8 | UTP + D-fructose-6-phosphate + EC27111 <=> EC27111 + UDP + D-fructose-1,6-bisphosphate | default_compartment | - | - | -
R15 | H2O + D-fructose-1,6-bisphosphate + EC31311 <=> EC31311 + Phosphate + D-fructose-6-phosphate | default_compartment | - | - | -
R63 | Glyceraldehyde3-phosphate + Sedoheptulose7-phosphate + EC2212 <=> EC2212 + D-Erythrose4-phosphate + 6-O-phosphonato-beta-D-fructofuranose | default_compartment | - | - | -
R25 | 3-Phospho-D-erythronate + EC42111 <=> EC42111 + H2O + Phosphoenol-4-deoxy-3-tetrulosonate | default_compartment | - | - | -
R23 | ATP + 3-Phosphoglycerate + EC2723 <=> EC2723 + ADP + 1,3-Bisphospho-D-glycerate | default_compartment | - | - | -
R35 | Pyruvate + Enzyme N6-(lipoyl)lysine + EC1241 <=> EC1241 + CO2 + S-Acetyldihydrolipoamide-E | default_compartment | - | - | -
R38 | 2-Hydroxyethyl-ThPP + Enzyme N6-(lipoyl)lysine + EC1241 <=> EC1241 + TPP + S-Acetyldihydrolipoamide-E | default_compartment | - | - | -
R36 | Pyruvate + TPP + EC1241 <=> EC1241 + CO2 + 2-Hydroxyethyl-ThPP | default_compartment | - | - | -
R37 | NAD + CoA + Pyruvate + EC1241 <=> EC1241 + NADH + CO2 + Acetyl-CoA + H+ | default_compartment | - | - | -
R81 | Acetyl-CoA + ACP + EC231180 <=> EC231180 + CoA + Acetyl-ACP | default_compartment | - | - | -
R82 | Malonyl-acyl-carrierprotein- + Acetyl-ACP + EC231180 <=> EC231180 + CO2 + ACP + Acetoacetyl-ACP | default_compartment | - | - | -
R83 | Malonyl-acyl-carrierprotein- + Dodecanoyl-ACP + EC231180 <=> EC231180 + CO2 + ACP + 3-oxotetradecanoyl-acp | default_compartment | - | - | -
R84 | Malonyl-acyl-carrierprotein- + Butyryl-ACP + EC231180 <=> EC231180 + CO2 + ACP + 3-Oxohexanoyl-[acp] | default_compartment | - | - | -
R85 | Malonyl-acyl-carrierprotein- + Hexanoyl-ACP + EC231180 <=> EC231180 + CO2 + ACP + 3-oxooctanoyl-acp | default_compartment | - | - | -
R86 | Malonyl-acyl-carrierprotein- + Octanoyl-ACP + EC231180 <=> EC231180 + CO2 + ACP + 3-oxodecanoyl-acp | default_compartment | - | - | -
R87 | Malonyl-acyl-carrierprotein- + Decanoyl-ACP + EC231180 <=> EC231180 + CO2 + ACP + 3-oxododecanoyl-acp | default_compartment | - | - | -
R88 | Malonyl-acyl-carrierprotein- + Myristoyl-ACP + EC231180 <=> EC231180 + CO2 + ACP + 3-oxohexadecanoyl-acp | default_compartment | - | - | -
R89 | Malonyl-CoA + ACP + EC23139 <=> EC23139 + CoA + Malonyl-acyl-carrierprotein- | default_compartment | - | - | -
R90 | Acyl-[acyl-carrier protein] + Malonyl-acyl-carrierprotein- + EC23141 <=> EC23141 + CO2 + ACP + 3-Oxoacyl-[acyl-carrier protein] | default_compartment | - | - | -
R91 | Malonyl-acyl-carrierprotein- + Acetyl-ACP + EC23141 <=> EC23141 + CO2 + ACP + Acetoacetyl-ACP | default_compartment | - | - | -
R92 | Malonyl-acyl-carrierprotein- + Dodecanoyl-ACP + EC23141 <=> EC23141 + CO2 + ACP + 3-oxotetradecanoyl-acp | default_compartment | - | - | -
R93 | Malonyl-acyl-carrierprotein- + Butyryl-ACP + EC23141 <=> EC23141 + CO2 + ACP + 3-Oxohexanoyl-[acp] | default_compartment | - | - | -
R94 | Malonyl-acyl-carrierprotein- + Hexanoyl-ACP + EC23141 <=> EC23141 + CO2 + ACP + 3-oxooctanoyl-acp | default_compartment | - | - | -
R95 | Malonyl-acyl-carrierprotein- + Octanoyl-ACP + EC23141 <=> EC23141 + CO2 + ACP + 3-oxodecanoyl-acp | default_compartment | - | - | -
R96 | Malonyl-acyl-carrierprotein- + Decanoyl-ACP + EC23141 <=> EC23141 + CO2 + ACP + 3-oxododecanoyl-acp | default_compartment | - | - | -
R97 | Malonyl-acyl-carrierprotein- + Myristoyl-ACP + EC23141 <=> EC23141 + CO2 + ACP + 3-oxohexadecanoyl-acp | default_compartment | - | - | -
R98 | Malonyl-acyl-carrierprotein- + hexadecanoyl-acp + EC23141 <=> EC23141 + CO2 + ACP + 3-Oxostearoyl-[acp] | default_compartment | - | - | -
R72 | NADPH + H+ + 3-Oxostearoyl-[acp] + EC111100 <=> EC111100 + NADP + 3-Hydroxystearoyl-[acp] | default_compartment | - | - | -
R64 | NADP + (R)-3-Hydroxyacyl-[acyl-carrier protein] + EC111100 <=> EC111100 + NADPH + H+ + 3-Oxoacyl-[acyl-carrier protein] | default_compartment | - | - | -
R65 | NADP + (R)-3-Hydroxybutanoyl-[acyl-carrier protein] + EC111100 <=> EC111100 + NADPH + H+ + Acetoacetyl-ACP | default_compartment | - | - | -
R66 | NADP + (R)-3-Hydroxydecanoyl-[acyl-carrier protein] + EC111100 <=> EC111100 + NADPH + 3-oxodecanoyl-acp | default_compartment | - | - | -
R67 | NADP + (R)-3-Hydroxyoctanoyl-[acyl-carrier protein] + EC111100 <=> EC111100 + NADPH + H+ + 3-oxooctanoyl-acp | default_compartment | - | - | -
R68 | NADP + R-3-hydroxypalmitoyl-acyl-carrierprotein- + EC111100 <=> EC111100 + NADPH + H+ + 3-oxohexadecanoyl-acp | default_compartment | - | - | -
R69 | NADP + HMA + EC111100 <=> EC111100 + NADPH + H+ + 3-oxotetradecanoyl-acp | default_compartment | - | - | -
R70 | NADP + D-3-Hydroxyhexanoyl-[acp] + EC111100 <=> EC111100 + NADPH + H+ + 3-Oxohexanoyl-[acp] | default_compartment | - | - | -
R71 | NADP + D-3-Hydroxydodecanoyl-[acp] + EC111100 <=> EC111100 + NADPH + H+ + 3-oxododecanoyl-acp | default_compartment | - | - | -
R99 | Acetyl-CoA + Acyl-CoA + EC23116 <=> EC23116 + CoA + 3-Oxoacyl-CoA | default_compartment | - | - | -
R100 | Acetyl-CoA + Succinyl-CoA + EC23116 <=> EC23116 + CoA + 3-Oxoadipyl-CoA | default_compartment | - | - | -
R101 | Acetyl-CoA + Propionyl-CoA + EC23116 <=> EC23116 + CoA + 2-Methylacetoacetyl-CoA | default_compartment | - | - | -
R102 | Acetyl-CoA + Butyryl-CoA + EC23116 <=> EC23116 + CoA + 3-Oxohexanoyl-CoA | default_compartment | - | - | -
R103 | Acetyl-CoA + Octanoyl-CoA + EC23116 <=> EC23116 + CoA + 3-Oxodecanoyl-CoA | default_compartment | - | - | -
R104 | Acetyl-CoA + Lauroyl-CoA + EC23116 <=> EC23116 + CoA + 3-Oxotetradecanoyl-CoA | default_compartment | - | - | -
R105 | Acetyl-CoA + Myristoyl-CoA + EC23116 <=> EC23116 + CoA + 3-Oxopalmitoyl-CoA | default_compartment | - | - | -
R106 | Acetyl-CoA + Decanoyl-CoA + EC23116 <=> EC23116 + CoA + 3-Oxododecanoyl-CoA | default_compartment | - | - | -
R107 | Acetyl-CoA + Hexanoyl-CoA + EC23116 <=> EC23116 + CoA + 3-Oxooctanoyl-CoA | default_compartment | - | - | -
R108 | CoA + Benzoyl acetyl-CoA + EC23116 <=> EC23116 + Acetyl-CoA + Benzoyl-CoA | default_compartment | - | - | -
R109 | Acetyl-CoA + OPC6-CoA + EC23116 <=> EC23116 + CoA + 3-Oxo-OPC8-CoA | default_compartment | - | - | -
R110 | Acetyl-CoA + OPC4-CoA + EC23116 <=> EC23116 + CoA + 3-Oxo-OPC6-CoA | default_compartment | - | - | -
R111 | Acetyl-CoA + (+)-7-Isojasmonic acid CoA + EC23116 <=> EC23116 + CoA + 3-Oxo-OPC4-CoA | default_compartment | - | - | -
R112 | Acetyl-CoA + (4Z,7Z,10Z,13Z,16Z,19Z)-Docosahexaenoyl-CoA + EC23116 <=> EC23116 + CoA + (6Z,9Z,12Z,15Z,18Z,21Z)-3-Oxotetracosahexa-6,9,12,15,18,21-enoyl-CoA | default_compartment | - | - | -
R113 | Acetyl-CoA + (4Z,7Z,10Z,13Z,16Z)-Docosapentaenoyl-CoA + EC23116 <=> EC23116 + CoA + (6Z,9Z,12Z,15Z,18Z)-3-Oxotetracosapenta-6,9,12,15,18-enoyl-CoA | default_compartment | - | - | -
R114 | CoA + 7-Methyl-3-oxo-6-octenoyl-CoA + EC23116 <=> EC23116 + Acetyl-CoA + 5-Methylhex-4-enoyl-CoA | default_compartment | - | - | -
R115 | CoA + 5-Methyl-3-oxo-4-hexenoyl-CoA + EC23116 <=> EC23116 + Acetyl-CoA + Dimethylacryloyl-CoA | default_compartment | - | - | -
R118 | ATP + Acetyl-CoA + H2CO3 + EC6412 <=> EC6412 + ADP + Phosphate + Malonyl-CoA | default_compartment | - | - | -
R119 | Acetyl-CoA + Carboxybiotin-carboxyl-carrier protein + EC6412 <=> EC6412 + Malonyl-CoA + Holo-[carboxylase] | default_compartment | - | - | -
R120 | ATP + H2CO3 + Holo-[carboxylase] + EC63414 <=> EC63414 + ADP + Phosphate + Carboxybiotin-carboxyl-carrier protein | default_compartment | - | - | -
R131 | NAD + CoA + Pyruvate + EC1814 <=> EC1814 + NADH + CO2 + Acetyl-CoA + H+ | default_compartment | - | - | -
R145 | Acetyl-CoA + Glycine + EC23129 <=> EC23129 + CoA + L-2-Amino-acetoacetate | default_compartment | - | - | -
R165 | Citrate + CoA + EC23316 <=> EC23316 + Acetyl-CoA + H2O + Oxaloacetate | default_compartment | - | - | -
R52 | NAD + L-Malate + EC11137 <=> EC11137 + NADH + Oxaloacetate + H+ | default_compartment | - | - | -
R128 | NAD + Protein N6-(dihydrolipoyl)lysine + EC1814 <=> EC1814 + NADH + H+ + Protein N6-(lipoyl)lysine | default_compartment | - | - | -
R129 | NAD + Dihydrolipolprotein + EC1814 <=> EC1814 + NADH + H+ + Lipoylprotein | default_compartment | - | - | -
R141 | Glycine + Lipoylprotein + EC1442 <=> EC1442 + CO2 + S-Aminomethyldihydrolipoylprotein | default_compartment | - | - | -
R146 | Tetrahydrofolate + S-Aminomethyldihydrolipoylprotein + EC21210 <=> EC21210 + NH3 + 5-10-Methylenetetrahydrofolate + Dihydrolipolprotein | default_compartment | - | - | -
R132 | NAD + Glycine + Tetrahydrofolate + EC1814 <=> EC1814 + NADH + CO2 + NH3 + H+ + 5-10-Methylenetetrahydrofolate | default_compartment | - | - | -
R136 | H2O + Glycine + 5-10-Methylenetetrahydrofolate + EC2121 <=> EC2121 + L-Serine + Tetrahydrofolate | default_compartment | - | - | -
R137 | L-Serine + H4MPT + EC2121 <=> EC2121 + H2O + Glycine + 5,10-Methylenetetrahydromethanopterin | default_compartment | - | - | -
R140 | ATP + Glycine + tRNA(Gly) + EC61114 <=> EC61114 + PPi + AMP + Glycyl-tRNA(Gly) | default_compartment | - | - | -
R142 | NAD + Glycine + Tetrahydrofolate + EC1442 <=> EC1442 + NADH + CO2 + NH3 + H+ + 5-10-Methylenetetrahydrofolate | default_compartment | - | - | -
R147 | NAD + Glycine + Tetrahydrofolate + EC21210 <=> EC21210 + NADH + CO2 + NH3 + H+ + 5-10-Methylenetetrahydrofolate | default_compartment | - | - | -
R148 | 5-Formyltetrahydrofolate + EC21210 <=> EC21210 + H2O + 5-10-Methenyltetrahydrofolate | default_compartment | - | - | -
R143 | H2O + Cys-Gly + EC34112 <=> EC34112 + Glycine + L-Cysteine | default_compartment | - | - | -
R144 | H2O + R-S-Cysteinylglycine + EC34112 <=> EC34112 + Glycine + R-S-Alanine | default_compartment | - | - | -
R149 | H2O + Cys-Gly + EC341123 <=> EC341123 + Glycine + L-Cysteine | default_compartment | - | - | -
R150 | H2O + R-S-Cysteinylglycine + EC341123 <=> EC341123 + Glycine + R-S-Alanine | default_compartment | - | - | -
R151 | ATP + Glycine + gamma-Glutamylcysteine + EC6323 <=> EC6323 + ADP + Phosphate + GSH | default_compartment | - | - | -
R159 | H2O + Cys-Gly + EC34111 <=> EC34111 + Glycine + L-Cysteine | default_compartment | - | - | -
R160 | H2O + R-S-Cysteinylglycine + EC34111 <=> EC34111 + Glycine + R-S-Alanine | default_compartment | - | - | -
R161 | ATP + Glycine + 5-Phosphoribosylamine + EC63413 <=> EC63413 + ADP + Phosphate + GAR | default_compartment | - | - | -
R138 | ATP + L-Serine + tRNA(Ser) + EC61111 <=> EC61111 + PPi + AMP + L-Seryl-tRNA(Ser) | default_compartment | - | - | -
R139 | ATP + L-Serine + tRNA(Sec) + EC61111 <=> EC61111 + PPi + AMP + L-Seryl-tRNA(Sec) | default_compartment | - | - | -
R152 | L-Serine + EC43117 <=> EC43117 + NH3 + Pyruvate | default_compartment | - | - | -
R155 | H2O + Dehydroalanine + EC43117 <=> EC43117 + NH3 + Pyruvate | default_compartment | - | - | -
R157 | L-Serine + EC43119 <=> EC43119 + NH3 + Pyruvate | default_compartment | - | - | -
R156 | L-Threonine + EC43119 <=> EC43119 + NH3 + 2-Oxobutyrate | default_compartment | - | - | -
R158 | alpha-Amino acid + EC43119 <=> EC43119 + NH3 + 2-Oxo acid | default_compartment | - | - | -
R154 | alpha-Amino acid + EC43117 <=> EC43117 + NH3 + 2-Oxo acid | default_compartment | - | - | -
R153 | L-Serine + EC43117 <=> EC43117 + H2O + Dehydroalanine | default_compartment | - | - | -
R130 | NAD + Dihydrolipoamide-E + EC1814 <=> EC1814 + NADH + H+ + Enzyme N6-(lipoyl)lysine | default_compartment | - | - | -
R42 | 2-Oxoglutarate + Enzyme N6-(lipoyl)lysine + EC1242 <=> EC1242 + CO2 + S-Succinyldihydrolipoamide-E | default_compartment | - | - | -
R46 | 3-Carboxy-1-hydroxypropyl-ThPP + Enzyme N6-(lipoyl)lysine + EC1242 <=> EC1242 + TPP + S-Succinyldihydrolipoamide-E | default_compartment | - | - | -
R43 | 2-Oxoglutarate + TPP + EC1242 <=> EC1242 + CO2 + 3-Carboxy-1-hydroxypropyl-ThPP | default_compartment | - | - | -
R44 | NAD + CoA + 2-Oxoadipate + EC1242 <=> EC1242 + NADH + CO2 + H+ + Glutaryl-CoA | default_compartment | - | - | -
R134 | NAD + CoA + 2-Oxoadipate + EC1814 <=> EC1814 + NADH + CO2 + H+ + Glutaryl-CoA | default_compartment | - | - | -
R133 | NAD + Dihydrolipoamide + EC1814 <=> EC1814 + NADH + H+ + Lipoamide | default_compartment | - | - | -
R135 | NAD + CoA + 2-Oxoglutarate + EC1814 <=> EC1814 + NADH + CO2 + H+ + Succinyl-CoA | default_compartment | - | - | -
R47 | NAD + CoA + 2-Oxoglutarate + EC1242 <=> EC1242 + NADH + CO2 + H+ + Succinyl-CoA | default_compartment | - | - | -
R48 | ATP + CoA + Succinate + EC6215 <=> EC6215 + ADP + Phosphate + Succinyl-CoA | default_compartment | - | - | -
R49 | ATP + CoA + Itaconate + EC6215 <=> EC6215 + ADP + Phosphate + Itaconyl-CoA | default_compartment | - | - | -
R45 | 2-Oxoadipate + Enzyme N6-(lipoyl)lysine + EC1242 <=> EC1242 + CO2 + S-Glutaryldihydrolipoamide-E | default_compartment | - | - | -
R39 | Citrate + EC4213 <=> EC4213 + Isocitrate | default_compartment | - | - | -
R41 | Isocitrate + EC4213 <=> EC4213 + H2O + cis-Aconitate | default_compartment | - | - | -
R40 | Citrate + EC4213 <=> EC4213 + H2O + cis-Aconitate | default_compartment | - | - | -
R162 | NADP + Isocitrate + EC11142 <=> EC11142 + NADPH + CO2 + 2-Oxoglutarate + H+ | default_compartment | - | - | -
R163 | Oxalosuccinate + EC11142 <=> EC11142 + CO2 + 2-Oxoglutarate | default_compartment | - | - | -
R164 | NADP + Isocitrate + EC11142 <=> EC11142 + NADPH + H+ + Oxalosuccinate | default_compartment | - | - | -
R50 | Succinate + Q + EC1351 <=> EC1351 + Fumarate + QH2 | default_compartment | - | - | -
R51 | L-Malate + EC4212 <=> EC4212 + H2O + Fumarate | default_compartment | - | - | -
R73 | NAD + Acyl-[acyl-carrier protein] + EC1319 <=> EC1319 + NADH + H+ + trans-2,3-Dehydroacyl-[acyl-carrier protein] | default_compartment | - | - | -
R74 | NAD + Dodecanoyl-ACP + EC1319 <=> EC1319 + NADH + H+ + (2E)-Dodecenoyl-[acp] | default_compartment | - | - | -
R75 | NAD + Hexanoyl-ACP + EC1319 <=> EC1319 + NADH + H+ + (2E)-Hexenoyl-[acp] | default_compartment | - | - | -
R76 | NAD + Octanoyl-ACP + EC1319 <=> EC1319 + NADH + H+ + (2E)-Octenoyl-[acp] | default_compartment | - | - | -
R121 | (R)-3-Hydroxyoctanoyl-[acyl-carrier protein] + EC42159 <=> EC42159 + H2O + (2E)-Octenoyl-[acp] | default_compartment | - | - | -
R77 | NAD + Decanoyl-ACP + EC1319 <=> EC1319 + NADH + H+ + (2E)-Decenoyl-[acp] | default_compartment | - | - | -
R78 | NAD + Myristoyl-ACP + EC1319 <=> EC1319 + NADH + H+ + (2E)-Tetradecenoyl-[acp] | default_compartment | - | - | -
R79 | NAD + hexadecanoyl-acp + EC1319 <=> EC1319 + NADH + H+ + (2E)-Hexadecenoyl-[acp] | default_compartment | - | - | -
R80 | NAD + Butyryl-ACP + EC1319 <=> EC1319 + NADH + H+ + But-2-enoyl-[acyl-carrier protein] | default_compartment | - | - | -
R116 | ATP + CoA + Long-chain carboxylate + EC6213 <=> EC6213 + PPi + AMP + Acyl-CoA | default_compartment | - | - | -
R117 | ATP + CoA + Palmitate + EC6213 <=> EC6213 + PPi + AMP + Palmitoyl-CoA | default_compartment | - | - | -
R122 | Phosphate + EC2411 <=> EC2411 + Glucose-1-phosphate + Amylose | default_compartment | - | - | -
R123 | Phosphate + Starch + EC2411 <=> EC2411 + Glucose-1-phosphate + Amylose | default_compartment | - | - | -